Lactobacillus salivarius strain KLF005 (Tjmoutinho/Lactobacillus): Glycerolipid metabolism
Organism: Ligilactobacillus salivarius
4 reactions and 6 genes.
The model file names no subsystems; reactions are grouped by the subsystem or pathway that their identifiers have in BiGG, VMH, KEGG or MetaCyc, so a group may be only a fragment of its pathway.

1. glycerol:NAD+ 2-oxidoreductase, EC 1.1.1.6
   NAD + Glycerol ⇌ NADH + H+ + Glycerone  (cytosol)
   Genes: 1624__SBML_DOTYSBML_DOT__peg_._1246 or 1624__SBML_DOTYSBML_DOT__peg_._1246

2. ATP:glycerone phosphotransferase, EC 2.7.1.29
   ATP + Glycerone ⇌ ADP + H+ + Glycerone-phosphate  (cytosol)
   Genes: 1624__SBML_DOTYSBML_DOT__peg_._940

3. ATP:glycerol 3-phosphotransferase, EC 2.7.1.30
   ATP + Glycerol ⇌ ADP + H+ + Glycerol-3-phosphate  (cytosol)
   Genes: 1624__SBML_DOTYSBML_DOT__peg_._2135

4. Glycerol:NAD+ oxidoreductase, EC 1.1.1.-, 1.1.1.1, 1.1.1.21
   NAD + Glycerol ⇌ NADH + H+ + D-Glyceraldehyde  (cytosol)
   Genes: 1624__SBML_DOTYSBML_DOT__peg_._1550 or 1624__SBML_DOTYSBML_DOT__peg_._1664 or 1624__SBML_DOTYSBML_DOT__peg_._2092